Fatty acid biosynthesis - Yersinia pestis Harbin35
KEGG pathway ypj00061
Organism: Yersinia pestis Harbin35 (Prokaryotes > Bacteria > Enterobacteria > Yersinia)
Derived from the reference map by orthology, which does not show that the pathway is active here.
Class: Metabolism > Lipid metabolism

Fatty acid biosynthesis, elongation (module M00083, complete in this genome):
Step 1: Acetyl-[acyl-carrier protein] + Malonyl-[acyl-carrier protein] => Acetoacetyl-[acp]. Acetyl-[acyl-carrier protein] + Malonyl-[acyl-carrier protein] <=> Acetoacetyl-[acp] + CO2 + Acyl-carrier protein (R04355, EC 2.3.1.179, 2.3.1.41). Catalysed by 3-oxoacyl-[acyl-carrier-protein] synthase I: CH55_1084, fabB (CH55_17); 3-oxoacyl-[acyl-carrier-protein] synthase II: CH55_1117, fabF (CH55_176).
Step 2: Acetoacetyl-[acp] <=> (3R)-3-Hydroxybutanoyl-[acyl-carrier protein]. (3R)-3-Hydroxybutanoyl-[acyl-carrier protein] + NADP+ <=> Acetoacetyl-[acp] + NADPH + H+ (R04533, EC 1.1.1.100). Catalysed by 3-oxoacyl-[acyl-carrier protein] reductase: CH55_1083, fabG (CH55_174).
Step 3: (3R)-3-Hydroxybutanoyl-[acyl-carrier protein] <=> But-2-enoyl-[acyl-carrier protein]. (3R)-3-Hydroxybutanoyl-[acyl-carrier protein] <=> But-2-enoyl-[acyl-carrier protein] + H2O (R04428, EC 4.2.1.59). Catalysed by 3-hydroxyacyl-[acyl-carrier protein] dehydratase / trans-2-decenoyl-[acyl-carrier protein] isomerase: fabA (CH55_1111); 3-hydroxyacyl-[acyl-carrier-protein] dehydratase: CH55_1085, fabZ (CH55_3805).
Step 4: But-2-enoyl-[acyl-carrier protein] <=> Butyryl-[acp]. Butyryl-[acp] + NAD+ <=> But-2-enoyl-[acyl-carrier protein] + NADH + H+ (R04429, EC 1.3.1.9). Catalysed by enoyl-[acyl-carrier protein] reductase / trans-2-enoyl-CoA reductase (NAD+): CH55_2786.
Step 5: Butyryl-[acp] + Malonyl-[acyl-carrier protein] => 3-Oxohexanoyl-[acp]. Butyryl-[acp] + Malonyl-[acyl-carrier protein] <=> 3-Oxohexanoyl-[acp] + CO2 + Acyl-carrier protein (R04952, EC 2.3.1.179, 2.3.1.41). Catalysed by 3-oxoacyl-[acyl-carrier-protein] synthase I: CH55_1084, fabB; 3-oxoacyl-[acyl-carrier-protein] synthase II: CH55_1117, fabF.
Step 6: 3-Oxohexanoyl-[acp] <=> (3R)-3-Hydroxyhexanoyl-[acyl-carrier protein]. (3R)-3-Hydroxyhexanoyl-[acyl-carrier protein] + NADP+ <=> 3-Oxohexanoyl-[acp] + NADPH + H+ (R04953, EC 1.1.1.100). Catalysed by 3-oxoacyl-[acyl-carrier protein] reductase: CH55_1083, fabG.
Step 7: (3R)-3-Hydroxyhexanoyl-[acyl-carrier protein] <=> trans-Hex-2-enoyl-[acp]. (3R)-3-Hydroxyhexanoyl-[acyl-carrier protein] <=> trans-Hex-2-enoyl-[acp] + H2O (R04954, EC 4.2.1.59). Catalysed by 3-hydroxyacyl-[acyl-carrier protein] dehydratase / trans-2-decenoyl-[acyl-carrier protein] isomerase: fabA; 3-hydroxyacyl-[acyl-carrier-protein] dehydratase: CH55_1085, fabZ.
Step 8: trans-Hex-2-enoyl-[acp] <=> Hexanoyl-[acp]. Hexanoyl-[acp] + NAD+ <=> trans-Hex-2-enoyl-[acp] + NADH + H+ (R04955, EC 1.3.1.9). Catalysed by enoyl-[acyl-carrier protein] reductase / trans-2-enoyl-CoA reductase (NAD+): CH55_2786.
Step 9: Hexanoyl-[acp] + Malonyl-[acyl-carrier protein] => 3-Oxooctanoyl-[acp]. Hexanoyl-[acp] + Malonyl-[acyl-carrier protein] <=> 3-Oxooctanoyl-[acp] + CO2 + Acyl-carrier protein (R04957, EC 2.3.1.179, 2.3.1.41). Catalysed by 3-oxoacyl-[acyl-carrier-protein] synthase I: CH55_1084, fabB; 3-oxoacyl-[acyl-carrier-protein] synthase II: CH55_1117, fabF.
Step 10: 3-Oxooctanoyl-[acp] <=> (3R)-3-Hydroxyoctanoyl-[acyl-carrier protein]. (3R)-3-Hydroxyoctanoyl-[acyl-carrier protein] + NADP+ <=> 3-Oxooctanoyl-[acp] + NADPH + H+ (R04536, EC 1.1.1.100). Catalysed by 3-oxoacyl-[acyl-carrier protein] reductase: CH55_1083, fabG.
Step 11: (3R)-3-Hydroxyoctanoyl-[acyl-carrier protein] <=> trans-Oct-2-enoyl-[acp]. (3R)-3-Hydroxyoctanoyl-[acyl-carrier protein] <=> trans-Oct-2-enoyl-[acp] + H2O (R04537, EC 4.2.1.59). Catalysed by 3-hydroxyacyl-[acyl-carrier protein] dehydratase / trans-2-decenoyl-[acyl-carrier protein] isomerase: fabA; 3-hydroxyacyl-[acyl-carrier-protein] dehydratase: CH55_1085, fabZ.
Step 12: trans-Oct-2-enoyl-[acp] <=> Octanoyl-[acp]. Octanoyl-[acp] + NAD+ <=> trans-Oct-2-enoyl-[acp] + NADH + H+ (R04958, EC 1.3.1.9). Catalysed by enoyl-[acyl-carrier protein] reductase / trans-2-enoyl-CoA reductase (NAD+): CH55_2786.
Step 13: Octanoyl-[acp] + Malonyl-[acyl-carrier protein] => 3-Oxodecanoyl-[acp]. Octanoyl-[acp] + Malonyl-[acyl-carrier protein] <=> 3-Oxodecanoyl-[acp] + CO2 + Acyl-carrier protein (R04960, EC 2.3.1.179, 2.3.1.41). Catalysed by 3-oxoacyl-[acyl-carrier-protein] synthase I: CH55_1084, fabB; 3-oxoacyl-[acyl-carrier-protein] synthase II: CH55_1117, fabF.
Step 14: 3-Oxodecanoyl-[acp] <=> (3R)-3-Hydroxydecanoyl-[acyl-carrier protein]. (3R)-3-Hydroxydecanoyl-[acyl-carrier protein] + NADP+ <=> 3-Oxodecanoyl-[acp] + NADPH (R04534, EC 1.1.1.100). Catalysed by 3-oxoacyl-[acyl-carrier protein] reductase: CH55_1083, fabG.
Step 15: (3R)-3-Hydroxydecanoyl-[acyl-carrier protein] <=> trans-Dec-2-enoyl-[acp]. (3R)-3-Hydroxydecanoyl-[acyl-carrier protein] <=> trans-Dec-2-enoyl-[acp] + H2O (R04535, EC 4.2.1.59). Catalysed by 3-hydroxyacyl-[acyl-carrier protein] dehydratase / trans-2-decenoyl-[acyl-carrier protein] isomerase: fabA; 3-hydroxyacyl-[acyl-carrier-protein] dehydratase: CH55_1085, fabZ.
Step 16: trans-Dec-2-enoyl-[acp] <=> Decanoyl-[acp]. Decanoyl-[acp] + NAD+ <=> trans-Dec-2-enoyl-[acp] + NADH + H+ (R04961, EC 1.3.1.9). Catalysed by enoyl-[acyl-carrier protein] reductase / trans-2-enoyl-CoA reductase (NAD+): CH55_2786.
Step 17: Decanoyl-[acp] + Malonyl-[acyl-carrier protein] => 3-Oxododecanoyl-[acp]. Decanoyl-[acp] + Malonyl-[acyl-carrier protein] <=> 3-Oxododecanoyl-[acp] + CO2 + Acyl-carrier protein (R04963, EC 2.3.1.179, 2.3.1.41). Catalysed by 3-oxoacyl-[acyl-carrier-protein] synthase I: CH55_1084, fabB; 3-oxoacyl-[acyl-carrier-protein] synthase II: CH55_1117, fabF.
Step 18: 3-Oxododecanoyl-[acp] <=> (3R)-3-Hydroxydodecanoyl-[acyl-carrier protein]. (3R)-3-Hydroxydodecanoyl-[acyl-carrier protein] + NADP+ <=> 3-Oxododecanoyl-[acp] + NADPH + H+ (R04964, EC 1.1.1.100). Catalysed by 3-oxoacyl-[acyl-carrier protein] reductase: CH55_1083, fabG.
Step 19: (3R)-3-Hydroxydodecanoyl-[acyl-carrier protein] <=> trans-Dodec-2-enoyl-[acp]. (3R)-3-Hydroxydodecanoyl-[acyl-carrier protein] <=> trans-Dodec-2-enoyl-[acp] + H2O (R04965, EC 4.2.1.59). Catalysed by 3-hydroxyacyl-[acyl-carrier protein] dehydratase / trans-2-decenoyl-[acyl-carrier protein] isomerase: fabA; 3-hydroxyacyl-[acyl-carrier-protein] dehydratase: CH55_1085, fabZ.
Step 20: trans-Dodec-2-enoyl-[acp] <=> Dodecanoyl-[acyl-carrier protein]. Dodecanoyl-[acyl-carrier protein] + NAD+ <=> trans-Dodec-2-enoyl-[acp] + NADH + H+ (R04724, EC 1.3.1.9). Catalysed by enoyl-[acyl-carrier protein] reductase / trans-2-enoyl-CoA reductase (NAD+): CH55_2786.
Step 21: Dodecanoyl-[acyl-carrier protein] + Malonyl-[acyl-carrier protein] => 3-Oxotetradecanoyl-[acp]. Dodecanoyl-[acyl-carrier protein] + Malonyl-[acyl-carrier protein] <=> 3-Oxotetradecanoyl-[acp] + CO2 + Acyl-carrier protein (R04726, EC 2.3.1.179, 2.3.1.41). Catalysed by 3-oxoacyl-[acyl-carrier-protein] synthase I: CH55_1084, fabB; 3-oxoacyl-[acyl-carrier-protein] synthase II: CH55_1117, fabF.
Step 22: 3-Oxotetradecanoyl-[acp] <=> (3R)-3-Hydroxytetradecanoyl-[acyl-carrier protein]. (3R)-3-Hydroxytetradecanoyl-[acyl-carrier protein] + NADP+ <=> 3-Oxotetradecanoyl-[acp] + NADPH + H+ (R04566, EC 1.1.1.100). Catalysed by 3-oxoacyl-[acyl-carrier protein] reductase: CH55_1083, fabG.
Step 23: (3R)-3-Hydroxytetradecanoyl-[acyl-carrier protein] <=> trans-Tetradec-2-enoyl-[acp]. (3R)-3-Hydroxytetradecanoyl-[acyl-carrier protein] <=> trans-Tetradec-2-enoyl-[acp] + H2O (R04568, EC 4.2.1.59). Catalysed by 3-hydroxyacyl-[acyl-carrier protein] dehydratase / trans-2-decenoyl-[acyl-carrier protein] isomerase: fabA; 3-hydroxyacyl-[acyl-carrier-protein] dehydratase: CH55_1085, fabZ.
Step 24: trans-Tetradec-2-enoyl-[acp] <=> Tetradecanoyl-[acp]. Tetradecanoyl-[acp] + NAD+ <=> trans-Tetradec-2-enoyl-[acp] + NADH + H+ (R04966, EC 1.3.1.9). Catalysed by enoyl-[acyl-carrier protein] reductase / trans-2-enoyl-CoA reductase (NAD+): CH55_2786.
Step 25: Tetradecanoyl-[acp] + Malonyl-[acyl-carrier protein] => 3-Oxohexadecanoyl-[acp]. Tetradecanoyl-[acp] + Malonyl-[acyl-carrier protein] <=> 3-Oxohexadecanoyl-[acp] + CO2 + Acyl-carrier protein (R04968, EC 2.3.1.179, 2.3.1.41). Catalysed by 3-oxoacyl-[acyl-carrier-protein] synthase I: CH55_1084, fabB; 3-oxoacyl-[acyl-carrier-protein] synthase II: CH55_1117, fabF.
Step 26: 3-Oxohexadecanoyl-[acp] <=> (3R)-3-Hydroxypalmitoyl-[acyl-carrier protein]. (3R)-3-Hydroxypalmitoyl-[acyl-carrier protein] + NADP+ <=> 3-Oxohexadecanoyl-[acp] + NADPH + H+ (R04543, EC 1.1.1.100). Catalysed by 3-oxoacyl-[acyl-carrier protein] reductase: CH55_1083, fabG.
Step 27: (3R)-3-Hydroxypalmitoyl-[acyl-carrier protein] <=> trans-Hexadec-2-enoyl-[acp]. (3R)-3-Hydroxypalmitoyl-[acyl-carrier protein] <=> trans-Hexadec-2-enoyl-[acp] + H2O (R04544, EC 4.2.1.59). Catalysed by 3-hydroxyacyl-[acyl-carrier protein] dehydratase / trans-2-decenoyl-[acyl-carrier protein] isomerase: fabA; 3-hydroxyacyl-[acyl-carrier-protein] dehydratase: CH55_1085, fabZ.
Step 28: trans-Hexadec-2-enoyl-[acp] <=> Hexadecanoyl-[acp]. Hexadecanoyl-[acp] + NAD+ <=> trans-Hexadec-2-enoyl-[acp] + NADH + H+ (R04969, EC 1.3.1.9). Catalysed by enoyl-[acyl-carrier protein] reductase / trans-2-enoyl-CoA reductase (NAD+): CH55_2786.

Fatty acid biosynthesis, initiation (module M00082, complete in this genome):
Step 1: Acetyl-CoA <=> Malonyl-CoA. ATP + Acetyl-CoA + HCO3- <=> ADP + Orthophosphate + Malonyl-CoA (R00742, EC 6.4.1.2). Catalysed by acetyl-CoA carboxylase, biotin carboxylase subunit: accC (CH55_2543); acetyl-CoA carboxylase carboxyl transferase subunit alpha: accA (CH55_3810); acetyl-CoA carboxylase carboxyl transferase subunit beta: accD (CH55_27); acetyl-CoA carboxylase biotin carboxyl carrier protein: accB (CH55_2542).
Step 2: Malonyl-CoA => Malonyl-[acyl-carrier protein]. Malonyl-CoA + Acyl-carrier protein <=> CoA + Malonyl-[acyl-carrier protein] (R01626, EC 2.3.1.39). Catalysed by [acyl-carrier-protein] S-malonyltransferase: pksC (CH55_1076), fabD (CH55_173).
Step 3: From the substrate of step 1: Acetyl-CoA => Acetyl-[acyl-carrier protein]. Reaction R01624. No gene is listed for this step.
Step 4: Acetyl-[acyl-carrier protein] + Malonyl-[acyl-carrier protein] => Acetoacetyl-[acp]. Reaction R04355 (CH55_1084, fabB, CH55_1117, fabF), as in step 1 of module M00083.
Alternative to steps 3-4: Acetyl-CoA + Malonyl-[acyl-carrier protein] => Acetoacetyl-[acp]. Acetyl-CoA + Malonyl-[acyl-carrier protein] <=> Acetoacetyl-[acp] + CoA + CO2 (R10707, EC 2.3.1.180). Catalysed by 3-oxoacyl-[acyl-carrier-protein] synthase III: fabH (CH55_172), CH55_761, CH55_762.

Further reactions:
Hexadecanoic acid => Palmitoyl-CoA. ATP + Hexadecanoic acid + CoA <=> AMP + Palmitoyl-CoA + Diphosphate (R01280, EC 6.2.1.3). Catalysed by long-chain-fatty-acid---CoA ligase: CH55_2277, CH55_661.
Acyl-[acyl-carrier protein] + Malonyl-[acyl-carrier protein] => 3-Oxoacyl-[acyl-carrier protein]. Acyl-[acyl-carrier protein] + Malonyl-[acyl-carrier protein] <=> 3-Oxoacyl-[acyl-carrier protein] + CO2 + Acyl-carrier protein (R02768, EC 2.3.1.179, 2.3.1.41). Catalysed by 3-oxoacyl-[acyl-carrier-protein] synthase I: CH55_1084, fabB; 3-oxoacyl-[acyl-carrier-protein] synthase II: CH55_1117, fabF.
3-Oxoacyl-[acyl-carrier protein] <=> (3R)-3-Hydroxyacyl-[acyl-carrier protein]. (3R)-3-Hydroxyacyl-[acyl-carrier protein] + NADP+ <=> 3-Oxoacyl-[acyl-carrier protein] + NADPH + H+ (R02767, EC 1.1.1.100). Catalysed by 3-oxoacyl-[acyl-carrier protein] reductase: CH55_1083, fabG.
(3R)-3-Hydroxyacyl-[acyl-carrier protein] <=> trans-2,3-Dehydroacyl-[acyl-carrier protein]. (3R)-3-Hydroxyacyl-[acyl-carrier protein] <=> trans-2,3-Dehydroacyl-[acyl-carrier protein] + H2O (R10208, EC 4.2.1.59). Catalysed by 3-hydroxyacyl-[acyl-carrier protein] dehydratase / trans-2-decenoyl-[acyl-carrier protein] isomerase: fabA; 3-hydroxyacyl-[acyl-carrier-protein] dehydratase: CH55_1085, fabZ.
trans-2,3-Dehydroacyl-[acyl-carrier protein] <=> Acyl-[acyl-carrier protein]. Acyl-[acyl-carrier protein] + NAD+ <=> trans-2,3-Dehydroacyl-[acyl-carrier protein] + NADH + H+ (R01403, EC 1.3.1.9). Catalysed by enoyl-[acyl-carrier protein] reductase / trans-2-enoyl-CoA reductase (NAD+): CH55_2786.
Hexadecanoyl-[acp] + Malonyl-[acyl-carrier protein] => 3-Oxostearoyl-[acp]. Hexadecanoyl-[acp] + Malonyl-[acyl-carrier protein] <=> 3-Oxostearoyl-[acp] + Acyl-carrier protein + CO2 (R07762, EC 2.3.1.179, 2.3.1.41). Catalysed by 3-oxoacyl-[acyl-carrier-protein] synthase I: CH55_1084, fabB; 3-oxoacyl-[acyl-carrier-protein] synthase II: CH55_1117, fabF.
3-Oxostearoyl-[acp] <=> (3R)-3-Hydroxyoctadecanoyl-[acyl-carrier protein]. 3-Oxostearoyl-[acp] + NADPH + H+ <=> (3R)-3-Hydroxyoctadecanoyl-[acyl-carrier protein] + NADP+ (R07763, EC 1.1.1.100). Catalysed by 3-oxoacyl-[acyl-carrier protein] reductase: CH55_1083, fabG.
(3R)-3-Hydroxyoctadecanoyl-[acyl-carrier protein] <=> (2E)-Octadecenoyl-[acp]. (3R)-3-Hydroxyoctadecanoyl-[acyl-carrier protein] <=> (2E)-Octadecenoyl-[acp] + H2O (R07764, EC 2.3.1.-, 4.2.1.-). Catalysed by 3-hydroxyacyl-[acyl-carrier-protein] dehydratase: CH55_1085, fabZ.
trans-Dec-2-enoyl-[acp] <=> cis-Dec-3-enoyl-[acp] (R07639, EC 5.3.3.14). Catalysed by 3-hydroxyacyl-[acyl-carrier protein] dehydratase / trans-2-decenoyl-[acyl-carrier protein] isomerase: fabA.
Long-chain fatty acid => Long-chain acyl-CoA. ATP + Long-chain fatty acid + CoA <=> AMP + Diphosphate + Long-chain acyl-CoA (R00390, EC 6.2.1.3). Catalysed by long-chain-fatty-acid---CoA ligase: CH55_2277, CH55_661.

Other genes on the map:
acpP (CH55_175): acyl carrier protein [K02078]

Compounds on the reference map, across all species:
Acetyl-CoA; Malonyl-CoA; Palmitoyl-CoA; Acyl-[acyl-carrier protein]; Acyl-carrier protein; Hexadecanoic acid; Malonate; Long-chain fatty acid; 3-Oxoacyl-[acyl-carrier protein]; trans-2,3-Dehydroacyl-[acyl-carrier protein]; (9Z)-Octadecenoic acid; Oleoyl-[acyl-carrier protein]; Malonyl-[acyl-carrier protein]; (3R)-3-Hydroxyacyl-[acyl-carrier protein]; Octadecanoic acid; Decanoic acid; Dodecanoic acid; Long-chain acyl-CoA; Acetyl-[acyl-carrier protein]; Octadecanoyl-[acyl-carrier protein]; cis-Dec-3-enoyl-[acp]; But-2-enoyl-[acyl-carrier protein]; (3R)-3-Hydroxybutanoyl-[acyl-carrier protein]; (3R)-3-Hydroxydecanoyl-[acyl-carrier protein]; (3R)-3-Hydroxyoctanoyl-[acyl-carrier protein]; (3R)-3-Hydroxypalmitoyl-[acyl-carrier protein]; (3R)-3-Hydroxytetradecanoyl-[acyl-carrier protein]; Dodecanoyl-[acyl-carrier protein]; Acetoacetyl-[acp]; Butyryl-[acp]; 3-Oxohexanoyl-[acp]; (3R)-3-Hydroxyhexanoyl-[acyl-carrier protein]; trans-Hex-2-enoyl-[acp]; Hexanoyl-[acp]; 3-Oxooctanoyl-[acp]; trans-Oct-2-enoyl-[acp]; Octanoyl-[acp]; 3-Oxodecanoyl-[acp]; trans-Dec-2-enoyl-[acp]; Decanoyl-[acp]; 3-Oxododecanoyl-[acp]; (3R)-3-Hydroxydodecanoyl-[acyl-carrier protein]; trans-Dodec-2-enoyl-[acp]; 3-Oxotetradecanoyl-[acp]; trans-Tetradec-2-enoyl-[acp]; Tetradecanoyl-[acp]; 3-Oxohexadecanoyl-[acp]; trans-Hexadec-2-enoyl-[acp]; Hexadecanoyl-[acp]; Octanoic acid; Tetradecanoic acid; (9Z)-Hexadecenoic acid; 3-Oxostearoyl-[acp]; (3R)-3-Hydroxyoctadecanoyl-[acyl-carrier protein]; (2E)-Octadecenoyl-[acp]; Hexadecenoyl-[acyl-carrier protein]; Long-chain acyl-[acyl-carrier protein]; n-7 Unsaturated acyl-[acyl-carrier protein]

Modules complete in this genome:
beta-Oxidation, acyl-CoA synthesis (M00086)
Fatty acid biosynthesis, initiation (M00082)
Fatty acid biosynthesis, elongation (M00083)

Related pathways:
Citrate cycle (TCA cycle); Fatty acid degradation; Mycolic acid biosynthesis; beta-Alanine metabolism; Glycerolipid metabolism; Glycerophospholipid metabolism; Pyruvate metabolism; Lipoic acid metabolism
